Enterobacter-Hormaechei (paromita98/RECONSTRUCTION-OF-GENOME-SCALE-METABOLIC-MODEL): acetate conversion to acetyl-CoA
Organism: Enterobacter hormaechei
3 reactions and 1 gene.

1. Acetate:CoA ligase (AMP-forming) (rxn00175_c0), EC 6.2.1.1
   ATP + CoA + Acetate => PPi + H+ + AMP + Acetyl-CoA  (cytosol)
   Genes: NZ_CP035385_1_349551_347596

2. ATP:acetate adenylyltransferase (rxn00226_c0), EC 6.2.1.1
   ATP + Acetate => PPi + Acetyl adenylate  (cytosol)
   Genes: NZ_CP035385_1_349551_347596

3. acetyl adenylate:CoA acetyltransferase (rxn00176_c0), EC 6.2.1.1
   CoA + Acetyl adenylate => H+ + AMP + Acetyl-CoA  (cytosol)
   Genes: NZ_CP035385_1_349551_347596